One subsystem of bin30.mdl (vicru93/Community-scale-metabolic-modelling-in-AD), a genome-scale metabolic model of an organism or community that the file does not name: 18 reactions and 40 genes.
The model file names no subsystems; reactions are grouped by the subsystem or pathway that their identifiers have in BiGG, VMH, KEGG or MetaCyc, so a group may be only a fragment of its pathway.

1. D-fructose transport via PEP:Pyr PTS
   Phosphoenolpyruvate [cytosol] + D-Fructose [extracellular space] ⇌ Pyruvate [cytosol] + D-fructose-1-phosphate [cytosol]
   Genes: bin30.fa_assembly.RAST.CDS.1196_mRNA and bin30.fa_assembly.RAST.CDS.1196 and bin30.fa_assembly.RAST.CDS.1074_mRNA and bin30.fa_assembly.RAST.CDS.1074
   MetaNetX MNXR138359

2. maltose transport via PEP:Pyr PTS
   Phosphoenolpyruvate [cytosol] + Maltose [extracellular space] ⇌ Pyruvate [cytosol] + maltose-6-phosphate [cytosol]
   Genes: bin30.fa_assembly.RAST.CDS.1074_mRNA and bin30.fa_assembly.RAST.CDS.2051 and bin30.fa_assembly.RAST.CDS.1074 and bin30.fa_assembly.RAST.CDS.1196_mRNA and bin30.fa_assembly.RAST.CDS.1196
   MetaNetX MNXR101363

3. arbutin transport via PEP:Pyr PTS
   Phosphoenolpyruvate [cytosol] + Ursin [extracellular space] ⇌ Pyruvate [cytosol] + Arbutin-6P [cytosol]
   Genes: bin30.fa_assembly.RAST.CDS.1196_mRNA and bin30.fa_assembly.RAST.CDS.1196 and bin30.fa_assembly.RAST.CDS.1074_mRNA and bin30.fa_assembly.RAST.CDS.1074
   MetaNetX MNXR95932

4. D-mannose transport via PEP:Pyr PTS
   Phosphoenolpyruvate [cytosol] + D-Mannose [extracellular space] ⇌ Pyruvate [cytosol] + D-mannose-6-phosphate [cytosol]
   Genes: bin30.fa_assembly.RAST.CDS.1226 and bin30.fa_assembly.RAST.CDS.1074_mRNA and bin30.fa_assembly.RAST.CDS.1225 and bin30.fa_assembly.RAST.CDS.1074 and bin30.fa_assembly.RAST.CDS.1226_mRNA and bin30.fa_assembly.RAST.CDS.1196_mRNA and bin30.fa_assembly.RAST.CDS.1196
   MetaNetX MNXR138580

5. trehalose transport via PEP:Pyr PTS
   Phosphoenolpyruvate [cytosol] + TRHL [extracellular space] ⇌ Pyruvate [cytosol] + Trehalose 6-phosphate [cytosol]
   Genes: bin30.fa_assembly.RAST.CDS.1074_mRNA and bin30.fa_assembly.RAST.CDS.920 and bin30.fa_assembly.RAST.CDS.1074 and bin30.fa_assembly.RAST.CDS.1196_mRNA and bin30.fa_assembly.RAST.CDS.1196
   MetaNetX MNXR104931

6. ethanesulfonate transport via ABC system
   H2O [cytosol] + ATP [cytosol] + ethanesulfonate [extracellular space] → ADP [cytosol] + Phosphate [cytosol] + H+ [cytosol] + ethanesulfonate [cytosol]
   Genes: bin30.fa_assembly.RAST.CDS.2103_mRNA and bin30.fa_assembly.RAST.CDS.2103
   MetaNetX MNXR97977

7. Xanthine ion-coupled transport, EC 2.A.40.-.-
   H+ [extracellular space] + XAN [extracellular space] ⇌ H+ [cytosol] + XAN [cytosol]
   Genes: bin30.fa_assembly.RAST.CDS.1184 and bin30.fa_assembly.RAST.CDS.1184_mRNA and bin30.fa_assembly.RAST.CDS.612 and bin30.fa_assembly.RAST.CDS.612_mRNA
   MetaNetX MNXR105227

8. Maltose-ABC transport, EC 3.6.3.19, 3.6.3.18
   H2O [cytosol] + ATP [cytosol] + Maltose [extracellular space] → ADP [cytosol] + Phosphate [cytosol] + H+ [cytosol] + Maltose [cytosol]
   Genes: (bin30.fa_assembly.RAST.CDS.602 and bin30.fa_assembly.RAST.CDS.2090_mRNA and bin30.fa_assembly.RAST.CDS.2090 and bin30.fa_assembly.RAST.CDS.602_mRNA) or (bin30.fa_assembly.RAST.CDS.2089 and bin30.fa_assembly.RAST.CDS.603_mRNA and bin30.fa_assembly.RAST.CDS.604_mRNA and bin30.fa_assembly.RAST.CDS.603 and bin30.fa_assembly.RAST.CDS.604 and bin30.fa_assembly.RAST.CDS.2089_mRNA)

9. Isethionate transport via ABC system
   H2O [cytosol] + ATP [cytosol] + Isethionate [extracellular space] → ADP [cytosol] + Phosphate [cytosol] + H+ [cytosol] + Isethionate [cytosol]
   Genes: bin30.fa_assembly.RAST.CDS.2103_mRNA and bin30.fa_assembly.RAST.CDS.2103
   MetaNetX MNXR100880

10. butanesulfonate transport via ABC system
   H2O [cytosol] + ATP [cytosol] + butanesulfonate [extracellular space] → ADP [cytosol] + Phosphate [cytosol] + H+ [cytosol] + butanesulfonate [cytosol]
   Genes: bin30.fa_assembly.RAST.CDS.2103_mRNA and bin30.fa_assembly.RAST.CDS.2103
   MetaNetX MNXR96350

11. D-glucose transport via PEP:Pyr PTS
   D-Glucose [extracellular space] + Phosphoenolpyruvate [cytosol] → Pyruvate [cytosol] + D-glucose-6-phosphate [cytosol]
   Genes: bin30.fa_assembly.RAST.CDS.1074_mRNA and bin30.fa_assembly.RAST.CDS.2051 and bin30.fa_assembly.RAST.CDS.1074 and bin30.fa_assembly.RAST.CDS.1075_mRNA and bin30.fa_assembly.RAST.CDS.1196_mRNA and bin30.fa_assembly.RAST.CDS.1075 and bin30.fa_assembly.RAST.CDS.1196
   MetaNetX MNXR100237

12. GLUt2
   L-Glutamate [extracellular space] + H+ [extracellular space] ⇌ L-Glutamate [cytosol] + H+ [cytosol]
   Genes: bin30.fa_assembly.RAST.CDS.1838 and bin30.fa_assembly.RAST.CDS.667
   MetaNetX MNXR100300

13. sulfoacetate transport via ABC system
   H2O [cytosol] + ATP [cytosol] + Sulfoacetate [extracellular space] → ADP [cytosol] + Phosphate [cytosol] + H+ [cytosol] + Sulfoacetate [cytosol]
   Genes: bin30.fa_assembly.RAST.CDS.2103_mRNA and bin30.fa_assembly.RAST.CDS.2103
   MetaNetX MNXR104645

14. methanesulfonate transport via ABC system
   H2O [cytosol] + ATP [cytosol] + methanesulfonate [extracellular space] → ADP [cytosol] + Phosphate [cytosol] + H+ [cytosol] + methanesulfonate [cytosol]
   Genes: bin30.fa_assembly.RAST.CDS.2103_mRNA and bin30.fa_assembly.RAST.CDS.2103
   MetaNetX MNXR101741

15. nonpolar-amino-acid-transporting ATPase, EC 3.6.3.22
   H2O [cytosol] + ATP [cytosol] + L-Valine [extracellular space] → ADP [cytosol] + Phosphate [cytosol] + H+ [cytosol] + L-Valine [cytosol]
   Genes: bin30.fa_assembly.RAST.CDS.133 and bin30.fa_assembly.RAST.CDS.134 and bin30.fa_assembly.RAST.CDS.136 and bin30.fa_assembly.RAST.CDS.135 and bin30.fa_assembly.RAST.CDS.137_mRNA and bin30.fa_assembly.RAST.CDS.137 and bin30.fa_assembly.RAST.CDS.134_mRNA and bin30.fa_assembly.RAST.CDS.135_mRNA and bin30.fa_assembly.RAST.CDS.136_mRNA and bin30.fa_assembly.RAST.CDS.133_mRNA
   MetaNetX MNXR105187

16. Na+/Propionate symporter (periplasm)
   Propionate [extracellular space] + Na+ [extracellular space] ⇌ Propionate [cytosol] + Na+ [cytosol]
   Genes: bin30.fa_assembly.RAST.CDS.1313
   MetaNetX MNXR135979

17. acetate reversible transport via proton symport, EC 2.A.1.13.-
   Acetate [extracellular space] + H+ [extracellular space] ⇌ Acetate [cytosol] + H+ [cytosol]
   MetaNetX MNXR95429

18. h2s transport (periplasm)
   H2S [cytosol] ⇌ H2S [extracellular space]
   MetaNetX MNXR100494

Genes: bin30.fa_assembly.RAST.CDS.1196_mRNA, bin30.fa_assembly.RAST.CDS.1196, bin30.fa_assembly.RAST.CDS.1074_mRNA, bin30.fa_assembly.RAST.CDS.1074, bin30.fa_assembly.RAST.CDS.2051, bin30.fa_assembly.RAST.CDS.2103_mRNA, bin30.fa_assembly.RAST.CDS.2103, bin30.fa_assembly.RAST.CDS.1184, bin30.fa_assembly.RAST.CDS.1184_mRNA, bin30.fa_assembly.RAST.CDS.612, bin30.fa_assembly.RAST.CDS.612_mRNA, bin30.fa_assembly.RAST.CDS.1226, bin30.fa_assembly.RAST.CDS.1225, bin30.fa_assembly.RAST.CDS.1226_mRNA, bin30.fa_assembly.RAST.CDS.602, bin30.fa_assembly.RAST.CDS.2090_mRNA, bin30.fa_assembly.RAST.CDS.2090, bin30.fa_assembly.RAST.CDS.602_mRNA, bin30.fa_assembly.RAST.CDS.2089, bin30.fa_assembly.RAST.CDS.603_mRNA, bin30.fa_assembly.RAST.CDS.604_mRNA, bin30.fa_assembly.RAST.CDS.603, bin30.fa_assembly.RAST.CDS.604, bin30.fa_assembly.RAST.CDS.2089_mRNA, bin30.fa_assembly.RAST.CDS.1075_mRNA, bin30.fa_assembly.RAST.CDS.1075, bin30.fa_assembly.RAST.CDS.920, bin30.fa_assembly.RAST.CDS.1838, bin30.fa_assembly.RAST.CDS.667, bin30.fa_assembly.RAST.CDS.133, bin30.fa_assembly.RAST.CDS.134, bin30.fa_assembly.RAST.CDS.136, bin30.fa_assembly.RAST.CDS.135, bin30.fa_assembly.RAST.CDS.137_mRNA, bin30.fa_assembly.RAST.CDS.137, bin30.fa_assembly.RAST.CDS.134_mRNA, bin30.fa_assembly.RAST.CDS.135_mRNA, bin30.fa_assembly.RAST.CDS.136_mRNA, bin30.fa_assembly.RAST.CDS.133_mRNA, bin30.fa_assembly.RAST.CDS.1313

Subsystem: Transport, Inner Membrane